Purine metabolism in Moraxella ovis
Subsystem of KBase model GCF_001636015.1, a genome-scale metabolic model of Moraxella ovis. It holds 40 reactions and 27 genes.
The model file names no subsystems; reactions are grouped by the subsystem or pathway that their identifiers have in BiGG, VMH, KEGG or MetaCyc, so a group may be only a fragment of its pathway.

- PRPP + HYXN => PPi + H+ + IMP in the cytosol. IMP:diphosphate phospho-D-ribosyltransferase (EC 2.4.2.8), encoded by MOVS_RS03910.
- GTP + L-Aspartate + IMP => Phosphate + GDP + 2 H+ + Adenylosuccinate in the cytosol. IMP:L-aspartate ligase (GDP-forming) (EC 6.3.4.4), encoded by MOVS_RS06365.
- Adenylosuccinate <=> AMP + Fumarate in the cytosol. N6-(1,2-dicarboxyethyl)AMP AMP-lyase (fumarate-forming) (EC 4.3.2.2), encoded by MOVS_RS04345.
- SAICAR <=> H+ + Fumarate + AICAR in the cytosol. 1-(5'-Phosphoribosyl)-5-amino-4-(N-succinocarboxamide)-imidazole AMP-lyase (EC 4.3.2.2), encoded by MOVS_RS04345.
- 10-Formyltetrahydrofolate + AICAR <=> Tetrahydrofolate + FAICAR in the cytosol. 10-Formyltetrahydrofolate:5'-phosphoribosyl-5-amino-4-imidazolecarboxamide formyltransferase (EC 2.1.2.3), encoded by MOVS_RS03185.
- 10-Formyltetrahydrofolate + GAR <=> H+ + Tetrahydrofolate + N-Formyl-GAR in the cytosol. 10-Formyltetrahydrofolate:5'-phosphoribosylglycinamide formyltransferase (EC 2.1.2.2), encoded by MOVS_RS06865.
- H2O + ATP + L-Glutamine + N-Formyl-GAR => ADP + Phosphate + L-Glutamate + H+ + 5'-Phosphoribosylformylglycinamidine in the cytosol. 5'-Phosphoribosylformylglycinamide:L-glutamine amido-ligase (ADP-forming) (EC 6.3.5.3), encoded by MOVS_RS09670.
- ATP + 5'-Phosphoribosylformylglycinamidine <=> ADP + Phosphate + H+ + AIR in the cytosol. 2-(Formamido)-N1-(5-phosphoribosyl)acetamidine cyclo-ligase (ADP-forming) (EC 6.3.3.1), encoded by MOVS_RS06870.
- H2O + IMP <=> FAICAR in the cytosol. IMP 1,2-hydrolase (decyclizing) (EC 2.1.2.3, 3.5.4.10), encoded by MOVS_RS03185.
- H2O + IMP => Phosphate + Inosine in the cytosol. Inosine 5'-monophosphate phosphohydrolase (EC 3.1.3.5, 3.1.3.99), encoded by MOVS_RS02320.
- H2O + NAD + IMP <=> NADH + H+ + XMP in the cytosol. IMP:NAD+ oxidoreductase (EC 1.1.1.205), encoded by MOVS_RS07395.
- H2O + ATP + L-Glutamine + XMP => PPi + AMP + L-Glutamate + 3 H+ + GMP in the cytosol. Xanthosine-5'-phosphate:L-glutamine amido-ligase (AMP-forming) (EC 6.3.5.2), encoded by MOVS_RS00025.
- H2O + GMP => Phosphate + Guanosine in the cytosol. Guanosine 5'-monophosphate phosphohydrolase (EC 3.1.3.5), encoded by MOVS_RS02320.
- ATP + H+ + GMP <=> ADP + GDP in the cytosol. ATP:GMP phosphotransferase (EC 2.7.4.8), encoded by MOVS_RS07675.
- H2O + XMP => Phosphate + Xanthosine in the cytosol. Xanthosine 5'-phosphate phosphohydrolase (EC 3.1.3.5), encoded by MOVS_RS02320.
- H2O + Guanosine 3',5'-bis(diphosphate) => PPi + GDP in the cytosol. guanosine-3',5'-bis(diphosphate) 3'-diphosphohydrolase (EC 3.1.7.2), encoded by MOVS_RS07845.
- ATP + AMP + H+ <=> 2 ADP in the cytosol. ATP:AMP phosphotransferase (EC 2.7.4.3), encoded by MOVS_RS03840.
- H+ + 5'-Phosphoribosyl-4-carboxy-5-aminoimidazole => CO2 + AIR in the cytosol. 1-(5-Phospho-D-ribosyl)-5-amino-4-imidazolecarboxylate carboxy-lyase (EC 4.1.1.21), encoded by (MOVS_RS08645 and MOVS_RS08640) or MOVS_RS08645 or MOVS_RS08640.
- H2O + dGMP => Phosphate + Deoxyguanosine in the cytosol. 2'-Deoxyguanosine 5'-monophosphate phosphohydrolase (EC 3.1.3.5), encoded by MOVS_RS02320.
- H2O + dGTP <=> Deoxyguanosine + Triphosphate in the cytosol. dGTP triphosphohydrolase (EC 3.1.5.1), encoded by MOVS_RS10595.
- 5-Hydroxy-2-oxo-4-ureido-2,5-dihydro-1H-imidazole-5-carboxylate => CO2 + (R)-Allantoin in the cytosol. rxn04457, no gene assigned.
- PRPP + Adenine => PPi + AMP + H+ in the cytosol. AMP:diphosphate phospho-D-ribosyltransferase (EC 2.4.2.7, 2.4.2.8), encoded by MOVS_RS03880.
- H2O + L-Glutamine + PRPP => PPi + L-Glutamate + H+ + 5-Phosphoribosylamine in the cytosol. 5-phosphoribosylamine:diphosphate phospho-alpha-D-ribosyltransferase (glutamate-amidating) (EC 2.4.2.14), encoded by MOVS_RS04780.
- ATP + Glycine + 5-Phosphoribosylamine => ADP + Phosphate + H+ + GAR in the cytosol. 5-Phospho-D-ribosylamine:glycine ligase (ADP-forming) (EC 6.3.4.13), encoded by MOVS_RS05870.
- ATP + GDP <=> ADP + GTP in the cytosol. ATP:GDP phosphotransferase (EC 2.7.4.6), encoded by MOVS_RS06745.
- H2O + AMP => Phosphate + Adenosine in the cytosol. Adenosine 5'-monophosphate phosphohydrolase (EC 3.1.3.5), encoded by MOVS_RS02320.
- H2O + AppppA => 2 ADP in the cytosol. P1,P4-bis(5'-adenosyl)-tetraphosphate nucleotidebisphosphohydrolase (EC 3.6.1.41), encoded by MOVS_RS05075.
- ATP + H+ + dGMP <=> ADP + dGDP in the cytosol. ATP:(d)GMP phosphotransferase (EC 2.7.4.12, 2.7.4.8), encoded by MOVS_RS07675.
- ATP + dGDP <=> ADP + dGTP in the cytosol. ATP:dGDP phosphotransferase (EC 2.7.4.6), encoded by MOVS_RS06745.
- PRPP + Guanine => PPi + H+ + GMP in the cytosol. GMP:diphosphate 5-phospho-alpha-D-ribosyltransferase (EC 2.4.2.22, 2.4.2.7, 2.4.2.8), encoded by MOVS_RS03910.
- ATP + L-Aspartate + 5'-Phosphoribosyl-4-carboxy-5-aminoimidazole => ADP + Phosphate + H+ + SAICAR in the cytosol. 1-(5-Phosphoribosyl)-5-amino-4-carboxyimidazole:L-aspartate ligase (ADP-forming) (EC 6.3.2.6), encoded by MOVS_RS09900.
- PRPP + XAN => PPi + H+ + XMP in the cytosol. XMP:pyrophosphate phosphoribosyltransferase (EC 2.4.2.22, 2.4.2.8), encoded by MOVS_RS03910.
- ATP + IDP <=> ADP + ITP in the cytosol. ATP:IDP phosphotransferase (EC 2.7.4.6), encoded by MOVS_RS06745.
- H2O + ADPribose => AMP + 2 H+ + ribose-5-phosphate in the cytosol. ADPribose ribophosphohydrolase (EC 3.6.1.-, 3.6.1.13, 3.6.1.21), encoded by MOVS_RS09655.
- ADP + trdrd => H2O + dADP + trdox in the cytosol. 2'-Deoxyadenosine 5'-diphosphate:oxidized-thioredoxin 2'-oxidoreductase (EC 1.17.4.1), encoded by (MOVS_RS05900 and MOVS_RS05185) or MOVS_RS05780.
- ATP + H+ + dAMP <=> ADP + dADP in the cytosol. ATP:dAMP phosphotransferase (EC 2.7.4.11, 2.7.4.3), encoded by MOVS_RS03840.
- ATP + dADP <=> ADP + dATP in the cytosol. ATP:dADP phosphotransferase (EC 2.7.4.6), encoded by MOVS_RS06745.
- ATP + GTP <=> AMP + 2 H+ + Guanosine 5'-triphosphate,3'-diphosphate in the cytosol. ATP:GTP 3'-diphosphotransferase (EC 2.7.6.5), encoded by MOVS_RS00795 or MOVS_RS07845.
- H2O + dAMP => Phosphate + Deoxyadenosine in the cytosol. 2'-Deoxyadenosine 5'-monophosphate phosphohydrolase (EC 3.1.3.5), encoded by MOVS_RS02320.
- GDP + trdrd => H2O + dGDP + trdox in the cytosol. 2'-Deoxyguanosine 5'-diphosphate:oxidized-thioredoxin 2'-oxidoreductase (EC 1.17.4.1), encoded by (MOVS_RS05900 and MOVS_RS05185) or MOVS_RS05780.

Genes: MOVS_RS03910, MOVS_RS04345, MOVS_RS07845, MOVS_RS03840, MOVS_RS02320, MOVS_RS08645, MOVS_RS08640, MOVS_RS00025, MOVS_RS03880, MOVS_RS04780, MOVS_RS06745, MOVS_RS06365, MOVS_RS10595, MOVS_RS05075, MOVS_RS07675, MOVS_RS09900, MOVS_RS03185, MOVS_RS09655, MOVS_RS05870, MOVS_RS05900, MOVS_RS05185, MOVS_RS05780, MOVS_RS00795, MOVS_RS06870, MOVS_RS07395, MOVS_RS09670, MOVS_RS06865